Path2Models BMID000000142551: Aminoacyl-tRNA biosynthesis
Organism: Escherichia coli O104:H4 (strain 2009EL-2050)
23 reactions and 26 genes.
The model assigns no subsystems; reactions are grouped by the KEGG pathway of their KEGG reaction, so a group may be only a fragment of its pathway. Arrows are two-way because the pipeline did not curate directions.

1. selenophosphate:L-seryl-tRNASec selenium transferase (MNXR55909_i), EC 2.9.1.1
   H(+) + phosphate + L-selenocysteinyl-tRNA(Sec) <-> selenophosphate + L-seryl-tRNA(Sec)  (intracellular)
   Genes: O3M_00920
   KEGG R08219

2. L-serine:tRNASec ligase (AMP-forming) (MNXR60695_i), EC 6.1.1.11
   H(+) + ATP + L-serine + tRNA(Sec) <-> diphosphate(3-) + AMP + L-seryl-tRNA(Sec)  (intracellular)
   Genes: O3M_16860
   KEGG R08218

3. L-glutamate:tRNA(Glu) ligase (AMP-forming) (MNXR48752_i), EC 6.1.1.17, 6.1.1.24
   ATP + L-glutamate + tRNA(Glu) <-> diphosphate(3-) + AMP + L-glutamyl-tRNA(Glu)  (intracellular)
   Genes: O3M_07440
   KEGG R05578

4. L-Isoleucine:tRNA(Ile) ligase (AMP-forming) (MNXR48610_i), EC 6.1.1.5
   H(+) + diphosphate(3-) + AMP + L-isoleucyl-tRNA(Ile) <-> L-isoleucine zwitterion + ATP + tRNA(Ile)  (intracellular)
   Genes: O3M_21320
   KEGG R03656

5. L-Asparagine:tRNA(Asn) ligase (AMP-forming) (MNXR48605_i), EC 6.1.1.22
   H(+) + diphosphate(3-) + AMP + Asn-tRNA(Asn) <-> L-asparagine zwitterion + ATP + tRNA(Asn)  (intracellular)
   Genes: O3M_16665
   KEGG R03648

6. L-Histidine:tRNA(His) ligase (AMP-forming) (MNXR48609_i), EC 6.1.1.21
   H(+) + diphosphate(3-) + AMP + L-histidyl-tRNA(His) <-> L-histidine zwitterion + ATP + tRNA(His)  (intracellular)
   Genes: O3M_06890
   KEGG R03655

7. L-Phenylalanine:tRNA(Ala) ligase (AMP-forming) (MNXR48614_i), EC 6.1.1.20
   H(+) + diphosphate(3-) + AMP + L-phenylalanyl-tRNA(Phe) <-> ATP + tRNA(Phe) + L-phenylalanine  (intracellular)
   Genes: O3M_11380 or O3M_11385
   KEGG R03660

8. L-Arginine:tRNA(Arg) ligase (AMP-forming) (MNXR48603_i), EC 6.1.1.19
   2 H(+) + diphosphate(3-) + AMP + Arg-tRNA(Arg) <-> ATP + L-argininium(1+) + tRNA(Arg)  (intracellular)
   Genes: O3M_10185
   KEGG R03646

9. L-Glutamine:tRNA(Gln) ligase (AMP-forming) (MNXR35885_i), EC 6.1.1.18
   H(+) + diphosphate(3-) + AMP + Gln-tRNA(Gln) <-> ATP + L-glutamine zwitterion + tRNA(Gln)  (intracellular)
   Genes: O3M_18220
   KEGG R03652

10. L-Cysteine:tRNA(Cys) ligase (AMP-forming) (MNXR55176_i), EC 6.1.1.16
   H(+) + ATP + L-cysteine zwitterion + tRNA(Cys) <-> diphosphate(3-) + AMP + L-cysteinyl-tRNA(Cys)  (intracellular)
   Genes: O3M_18845
   KEGG R03650

11. glycine:tRNA(Gly) ligase (AMP-forming) (MNXR48608_i), EC 6.1.1.14
   H(+) + diphosphate(3-) + AMP + glycyl-tRNA(Gly) <-> glycine + ATP + tRNA(Gly)  (intracellular)
   Genes: O3M_01095 or O3M_01100
   KEGG R03654

12. L-Aspartate:tRNA(Asp) ligase (AMP-forming) (MNXR55086_i), EC 6.1.1.12, 6.1.1.23
   ATP + L-aspartate(1-) + tRNA(Asp) <-> diphosphate(3-) + AMP + L-aspartyl-tRNA(Asn)  (intracellular)
   Genes: O3M_10575
   KEGG R05577

13. L-Serine:tRNA(Ser) ligase (AMP-forming) (MNXR48615_i), EC 6.1.1.11
   H(+) + diphosphate(3-) + AMP + L-seryl-tRNA(Ser) <-> ATP + L-serine + tRNA(Ser)  (intracellular)
   Genes: O3M_16860
   KEGG R03662

14. L-Methionine:tRNAMet ligase (AMP-forming) (MNXR48613_i), EC 6.1.1.10
   H(+) + diphosphate(3-) + AMP + Met-tRNA(Met) <-> ATP + L-methionine zwitterion + tRNA(Met)  (intracellular)
   Genes: O3M_08825
   KEGG R03659

15. L-Valine:tRNAVal ligase (AMP-forming) (MNXR50045_i), EC 6.1.1.9
   H(+) + diphosphate(3-) + AMP + L-valyl-tRNA(Val) <-> L-valine zwitterion + ATP + tRNA(Val)  (intracellular)
   Genes: O3M_22245
   KEGG R03665

16. L-Alanine:tRNA(Ala) ligase (AMP-forming) (MNXR39686_i), EC 6.1.1.7
   H(+) + diphosphate(3-) + AMP + Ala-tRNA(Ala) <-> ATP + L-alanine zwitterion + tRNA(Ala)  (intracellular)
   Genes: O3M_06140
   KEGG R03038

17. L-Lysine:tRNALys ligase (AMP-forming) (MNXR55679_i), EC 6.1.1.6
   H(+) + ATP + L-lysinium(1+) + MNXM95609 <-> diphosphate(3-) + AMP + L-lysyl-tRNA(Lys)  (intracellular)
   Genes: O3M_05060 or O3M_22760 or O3M_23145
   KEGG R03658

18. L-Leucine:tRNA(Leu) ligase (AMP-forming) (MNXR48611_i), EC 6.1.1.4
   H(+) + diphosphate(3-) + AMP + Leu-tRNA(Leu) <-> L-leucine zwitterion + ATP + tRNA(Leu)  (intracellular)
   Genes: O3M_18360
   KEGG R03657

19. L-Threonine:tRNA(Thr) ligase (AMP-forming) (MNXR48616_i), EC 6.1.1.3
   H(+) + diphosphate(3-) + AMP + L-threonyl-tRNA(Thr) <-> L-threonine zwitterion + ATP + tRNA(Thr)  (intracellular)
   Genes: O3M_11360
   KEGG R03663

20. L-Tryptophan -tRNA(Trp) ligase (AMP-forming) (MNXR48617_i), EC 6.1.1.2
   H(+) + diphosphate(3-) + AMP + L-tryptophyl-tRNA(Trp) <-> ATP + tRNA(Trp) + L-tryptophan zwitterion  (intracellular)
   Genes: O3M_02195
   KEGG R03664

21. L-Tyrosine:tRNA(Tyr) ligase (AMP-forming) (MNXR39679_i), EC 6.1.1.1
   H(+) + diphosphate(3-) + AMP + L-tyrosyl-tRNA(Tyr) <-> ATP + L-tyrosine zwitterion + tRNA(Tyr)  (intracellular)
   Genes: O3M_12010
   KEGG R02918

22. L-proline:tRNA(Pro) ligase (AMP-forming) (MNXR39691_i), EC 6.1.1.15
   H(+) + diphosphate(3-) + AMP + L-prolyl-tRNA(Pro) <-> L-proline + ATP + tRNA(Pro)  (intracellular)
   Genes: O3M_20485
   KEGG R03661

23. 10-Formyltetrahydrofolate:L-methionyl-tRNA N-formyltransferase (MNXR55425_i), EC 2.1.2.9
   (6S)-5,6,7,8-tetrahydrofolate + N-formylmethionyl-tRNA(fMet) <-> 10-formyltetrahydrofolate(2-) + Met-tRNA(Met)  (intracellular)
   Genes: O3M_02610
   KEGG R03940

Genes: O3M_00920, O3M_02610, O3M_07440, O3M_21320, O3M_16665, O3M_06890, O3M_11380, O3M_11385, O3M_10185, O3M_18220, O3M_18845, O3M_01095, O3M_01100, O3M_10575, O3M_16860, O3M_08825, O3M_22245, O3M_06140, O3M_05060, O3M_22760, O3M_23145, O3M_18360, O3M_11360, O3M_02195, O3M_12010, O3M_20485